Glycerophospholipid metabolism in an organism or community that the file does not name (part 2 of 2)
Subsystem of SRR9219969.asm1 (Gibbons-Lab/2021_microbiome_course_data), a genome-scale metabolic model of an organism or community that the file does not name. It holds 161 reactions and 29 genes.
The model file names no subsystems; reactions are grouped by the subsystem or pathway that their identifiers have in BiGG, VMH, KEGG or MetaCyc, so a group may be only a fragment of its pathway.

82. Lysophospholipase L2 (2-acylglycerophosphoglycerol, n-C14:1) (LPLIPAL2G141)
   2-Acyl-sn-glycero-3-phosphoglycerol (n-C14:1) + H2O -> Glycerophosphoglycerol + H+ + Tetradecenoate (n-C14:1)  (cytosol)
   Genes: k141_101_58
   MetaNetX MNXR101192

83. Lysophospholipase L2 (2-acylglycerophosphoglycerol, n-C16:1) (LPLIPAL2G161)
   2-Acyl-sn-glycero-3-phosphoglycerol (n-C16:1) + H2O -> Glycerophosphoglycerol + H+ + Hexadecenoate (n-C16:1)  (cytosol)
   Genes: k141_101_58
   MetaNetX MNXR101194

84. Phosphatidylglycerol phosphate phosphatase (periplasm, n-C14:0) (PGPP120pp), EC 3.1.3.27
   H2O + Phosphatidylglycerophosphate (didodecanoyl, n-C12:0) -> Phosphatidylglycerol (didodecanoyl, n-C12:0) + Phosphate  (periplasm)
   Genes: k141_117_64 or k141_135_30
   MetaNetX MNXR102560

85. Cardiolipin synthase (periplasmic, n-C12:0) (CLPNS120pp)
   2 Phosphatidylglycerol (didodecanoyl, n-C12:0) <-> Cardiolipin (tetradodecanoyl, n-C12:0) + Glycerol  (periplasm)
   Genes: k141_174_70 or k141_27_4 or k141_57_193
   MetaNetX MNXR96781

86. Cardiolipin hydrolase (periplasm, n-C12:0) (CLPNH120pp)
   Cardiolipin (tetradodecanoyl, n-C12:0) + H2O -> H+ + 1,2-didodecanoyl-sn-glycerol 3-phosphate + Phosphatidylglycerol (didodecanoyl, n-C12:0)  (periplasm)
   MetaNetX MNXR96774

87. Phospholipase A1 (phosphatidate, n-C12:0) (periplasm) (PLIPA1A120pp), EC 3.1.1.32
   H2O + 1,2-didodecanoyl-sn-glycerol 3-phosphate -> 2-dodecanoyl-sn-glycerol 3-phosphate + Dodecanoate (n-C12:0)  (periplasm)
   Genes: k141_101_54
   MetaNetX MNXR102967

88. Phospholipase A2 (phosphatidate, n-C12:0) (periplasm) (PLIPA2A120pp), EC 3.1.1.4
   H2O + 1,2-didodecanoyl-sn-glycerol 3-phosphate -> 1-dodecanoyl-sn-glycerol 3-phosphate + Dodecanoate (n-C12:0) + H+  (periplasm)
   Genes: k141_101_54
   MetaNetX MNXR102989

89. Lysophospholipase L1 (2-acylglycerophosphotidate, n-C12:0) (periplasm) (LPLIPAL1A120pp), EC 3.1.1.5
   1-dodecanoyl-sn-glycerol 3-phosphate + H2O -> Dodecanoate (n-C12:0) + Glycerol 3-phosphate + H+  (periplasm)
   Genes: k141_146_4
   MetaNetX MNXR101141

90. Phospholipase A1 (phosphatidylglycerol, n-C12:0) (periplasm) (PLIPA1G120pp)
   H2O + Phosphatidylglycerol (didodecanoyl, n-C12:0) -> 2-Acyl-sn-glycero-3-phosphoglycerol (n-C12:0) + Dodecanoate (n-C12:0) + H+  (periplasm)
   Genes: k141_101_54
   MetaNetX MNXR102981

91. Phospholipase A2 (phosphatidylglycerol, n-C12:0) (periplasm) (PLIPA2G120pp)
   H2O + Phosphatidylglycerol (didodecanoyl, n-C12:0) -> 1-Acyl-sn-glycero-3-phosphoglycerol (n-C12:0) + Dodecanoate (n-C12:0) + H+  (periplasm)
   Genes: k141_101_54
   MetaNetX MNXR103003

92. Lysophospholipase L1 (2-acylglycerophosphoglycerol, n-C12:0) (periplasm) (LPLIPAL1G120pp)
   1-Acyl-sn-glycero-3-phosphoglycerol (n-C12:0) + H2O -> Dodecanoate (n-C12:0) + Glycerophosphoglycerol + H+  (periplasm)
   Genes: k141_146_4
   MetaNetX MNXR101155

93. Glycerophosphodiester phosphodiesterase (Glycerophosphoglycerol) (GPDDA4pp), EC 3.1.4.46
   Glycerophosphoglycerol + H2O -> Glycerol 3-phosphate + Glycerol + H+  (periplasm)
   Genes: k141_26_13
   MetaNetX MNXR100413

94. Cardiolipin synthase (periplasmic, n-C14:0) (CLPNS140pp)
   2 Phosphatidylglycerol (ditetradecanoyl, n-C14:0) <-> Cardiolipin (tetratetradecanoyl, n-C14:0) + Glycerol  (periplasm)
   Genes: k141_174_70 or k141_27_4 or k141_57_193
   MetaNetX MNXR96782

95. Cardiolipin hydrolase (periplasm, n-C14:0) (CLPNH140pp)
   Cardiolipin (tetratetradecanoyl, n-C14:0) + H2O -> H+ + 1,2-ditetradecanoyl-sn-glycerol 3-phosphate + Phosphatidylglycerol (ditetradecanoyl, n-C14:0)  (periplasm)
   MetaNetX MNXR96775

96. Phosphatidate phosphatase (periplasmic, n-C14:0) (PAPA140pp)
   H2O + 1,2-ditetradecanoyl-sn-glycerol 3-phosphate -> 1,2-Diacyl-sn-glycerol (ditetradecanoyl, n-C14:0) + Phosphate  (periplasm)
   Genes: k141_117_64
   MetaNetX MNXR102348

97. Phospholipase A1 (phosphatidylglycerol, n-C14:0) (periplasm) (PLIPA1G140pp)
   H2O + Phosphatidylglycerol (ditetradecanoyl, n-C14:0) -> 2-Acyl-sn-glycero-3-phosphoglycerol (n-C14:0) + H+ + Tetradecanoate (n-C14:0)  (periplasm)
   Genes: k141_101_54
   MetaNetX MNXR102982

98. Cardiolipin synthase (periplasmic, n-C14:1) (CLPNS141pp)
   2 Phosphatidylglycerol (ditetradec-7-enoyl, n-C14:1) <-> Cardiolipin (tetratetradec-7-enoyl, n-C14:1) + Glycerol  (periplasm)
   Genes: k141_174_70 or k141_27_4 or k141_57_193
   MetaNetX MNXR96783

99. Cardiolipin hydrolase (periplasm, n-C14:1) (CLPNH141pp)
   Cardiolipin (tetratetradec-7-enoyl, n-C14:1) + H2O -> H+ + 1,2-ditetradec-7-enoyl-sn-glycerol 3-phosphate + Phosphatidylglycerol (ditetradec-7-enoyl, n-C14:1)  (periplasm)
   MetaNetX MNXR96776

100. Phospholipase A1 (phosphatidate, n-C14:1) (periplasm) (PLIPA1A141pp), EC 3.1.1.32
   H2O + 1,2-ditetradec-7-enoyl-sn-glycerol 3-phosphate -> 2-tetradec-7-enoyl-sn-glycerol 3-phosphate + Tetradecenoate (n-C14:1)  (periplasm)
   Genes: k141_101_54
   MetaNetX MNXR102969

101. Phospholipase A2 (phosphatidate, n-C14:1) (periplasm) (PLIPA2A141pp), EC 3.1.1.4
   H2O + 1,2-ditetradec-7-enoyl-sn-glycerol 3-phosphate -> 1-tetradec-7-enoyl-sn-glycerol 3-phosphate + H+ + Tetradecenoate (n-C14:1)  (periplasm)
   Genes: k141_101_54
   MetaNetX MNXR102991

102. Lysophospholipase L1 (2-acylglycerophosphotidate, n-C14:1) (periplasm) (LPLIPAL1A141pp), EC 3.1.1.5
   1-tetradec-7-enoyl-sn-glycerol 3-phosphate + H2O -> Glycerol 3-phosphate + H+ + Tetradecenoate (n-C14:1)  (periplasm)
   Genes: k141_146_4
   MetaNetX MNXR101143

103. Phospholipase A1 (phosphatidylglycerol, n-C14:1) (periplasm) (PLIPA1G141pp)
   H2O + Phosphatidylglycerol (ditetradec-7-enoyl, n-C14:1) -> 2-Acyl-sn-glycero-3-phosphoglycerol (n-C14:1) + H+ + Tetradecenoate (n-C14:1)  (periplasm)
   Genes: k141_101_54
   MetaNetX MNXR102983

104. Phospholipase A2 (phosphatidylglycerol, n-C14:1) (periplasm) (PLIPA2G141pp)
   H2O + Phosphatidylglycerol (ditetradec-7-enoyl, n-C14:1) -> 1-Acyl-sn-glycero-3-phosphoglycerol (n-C14:1) + H+ + Tetradecenoate (n-C14:1)  (periplasm)
   Genes: k141_101_54
   MetaNetX MNXR103005

105. Lysophospholipase L1 (2-acylglycerophosphoglycerol, n-C14:1) (periplasm) (LPLIPAL1G141pp)
   1-Acyl-sn-glycero-3-phosphoglycerol (n-C14:1) + H2O -> Glycerophosphoglycerol + H+ + Tetradecenoate (n-C14:1)  (periplasm)
   Genes: k141_146_4
   MetaNetX MNXR101157

106. Cardiolipin synthase (periplasmic, n-C16:0) (CLPNS160pp)
   2 Phosphatidylglycerol (dihexadecanoyl, n-C16:0) <-> Cardiolipin (tetrahexadecanoyl, n-C16:0) + Glycerol  (periplasm)
   Genes: k141_174_70 or k141_27_4 or k141_57_193
   MetaNetX MNXR96784

107. Cardiolipin hydrolase (periplasm, n-C16:0) (CLPNH160pp)
   Cardiolipin (tetrahexadecanoyl, n-C16:0) + H2O -> H+ + 1,2-dihexadecanoyl-sn-glycerol 3-phosphate + Phosphatidylglycerol (dihexadecanoyl, n-C16:0)  (periplasm)
   MetaNetX MNXR96777

108. Phosphatidate phosphatase (periplasmic, n-C16:0) (PAPA160pp), EC 3.1.3.4
   H2O + 1,2-dihexadecanoyl-sn-glycerol 3-phosphate -> 1,2-Diacyl-sn-glycerol (dihexadecanoyl, n-C16:0) + Phosphate  (periplasm)
   Genes: k141_117_64
   MetaNetX MNXR102350

109. Phospholipase A1 (phosphatidylglycerol, n-C16:0) (periplasm) (PLIPA1G160pp)
   H2O + Phosphatidylglycerol (dihexadecanoyl, n-C16:0) -> 2-Acyl-sn-glycero-3-phosphoglycerol (n-C16:0) + H+ + Hexadecanoate (n-C16:0)  (periplasm)
   Genes: k141_101_54
   MetaNetX MNXR102984

110. Cardiolipin synthase (periplasmic, n-C16:1) (CLPNS161pp)
   2 Phosphatidylglycerol (dihexadec-9-enoyl, n-C16:1) <-> Cardiolipin (tetrahexadec-9-enoyl, n-C16:1) + Glycerol  (periplasm)
   Genes: k141_174_70 or k141_27_4 or k141_57_193
   MetaNetX MNXR96786

111. Cardiolipin hydrolase (periplasm, n-C16:1) (CLPNH161pp)
   Cardiolipin (tetrahexadec-9-enoyl, n-C16:1) + H2O -> H+ + 1,2-dihexadec-9-enoyl-sn-glycerol 3-phosphate + Phosphatidylglycerol (dihexadec-9-enoyl, n-C16:1)  (periplasm)
   MetaNetX MNXR96778

112. Phospholipase A1 (phosphatidate, n-C16:1) (periplasm) (PLIPA1A161pp)
   H2O + 1,2-dihexadec-9-enoyl-sn-glycerol 3-phosphate -> 2-hexadec-9-enoyl-sn-glycerol 3-phosphate + Hexadecenoate (n-C16:1)  (periplasm)
   Genes: k141_101_54
   MetaNetX MNXR102971

113. Phospholipase A2 (phosphatidate, n-C16:1) (periplasm) (PLIPA2A161pp)
   H2O + 1,2-dihexadec-9-enoyl-sn-glycerol 3-phosphate -> 1-hexadec-9-enoyl-sn-glycerol 3-phosphate + H+ + Hexadecenoate (n-C16:1)  (periplasm)
   Genes: k141_101_54
   MetaNetX MNXR102993

114. Lysophospholipase L1 (2-acylglycerophosphotidate, n-C16:1) (periplasm) (LPLIPAL1A161pp)
   1-hexadec-9-enoyl-sn-glycerol 3-phosphate + H2O -> Glycerol 3-phosphate + H+ + Hexadecenoate (n-C16:1)  (periplasm)
   Genes: k141_146_4
   MetaNetX MNXR101145

115. Phospholipase A1 (phosphatidylglycerol, n-C16:1) (periplasm) (PLIPA1G161pp)
   H2O + Phosphatidylglycerol (dihexadec-9-enoyl, n-C16:1) -> 2-Acyl-sn-glycero-3-phosphoglycerol (n-C16:1) + H+ + Hexadecenoate (n-C16:1)  (periplasm)
   Genes: k141_101_54
   MetaNetX MNXR102985

116. Phospholipase A2 (phosphatidylglycerol, n-C16:1) (periplasm) (PLIPA2G161pp)
   H2O + Phosphatidylglycerol (dihexadec-9-enoyl, n-C16:1) -> 1-Acyl-sn-glycero-3-phosphoglycerol (n-C16:1) + H+ + Hexadecenoate (n-C16:1)  (periplasm)
   Genes: k141_101_54
   MetaNetX MNXR103007

117. Lysophospholipase L1 (2-acylglycerophosphoglycerol, n-C16:1) (periplasm) (LPLIPAL1G161pp)
   1-Acyl-sn-glycero-3-phosphoglycerol (n-C16:1) + H2O -> Glycerophosphoglycerol + H+ + Hexadecenoate (n-C16:1)  (periplasm)
   Genes: k141_146_4
   MetaNetX MNXR101159

118. Cardiolipin synthase (periplasmic, n-C18:0) (CLPNS180pp)
   2 Phosphatidylglycerol (dioctadecanoyl, n-C18:0) <-> Cardiolipin (tetraoctadecanoyl, n-C18:0) + Glycerol  (periplasm)
   Genes: k141_174_70 or k141_27_4 or k141_57_193
   MetaNetX MNXR96787

119. Cardiolipin hydrolase (periplasm, n-C18:0) (CLPNH180pp)
   Cardiolipin (tetraoctadecanoyl, n-C18:0) + H2O -> H+ + 1,2-dioctadecanoyl-sn-glycerol 3-phosphate + Phosphatidylglycerol (dioctadecanoyl, n-C18:0)  (periplasm)
   MetaNetX MNXR96779

120. Phosphatidate phosphatase (periplasmic, n-C18:0) (PAPA180pp)
   H2O + 1,2-dioctadecanoyl-sn-glycerol 3-phosphate -> 1,2-Diacyl-sn-glycerol (dioctadecanoyl, n-C18:0) + Phosphate  (periplasm)
   Genes: k141_117_64
   MetaNetX MNXR102354

121. Phospholipase A1 (phosphatidylglycerol, n-C18:0) (periplasm) (PLIPA1G180pp)
   H2O + Phosphatidylglycerol (dioctadecanoyl, n-C18:0) -> 2-Acyl-sn-glycero-3-phosphoglycerol (n-C18:0) + H+ + Octadecanoate (n-C18:0)  (periplasm)
   Genes: k141_101_54
   MetaNetX MNXR102986

122. Cardiolipin synthase (periplasmic, n-C18:1) (CLPNS181pp)
   2 Phosphatidylglycerol (dioctadec-11-enoyl, n-C18:1) <-> Cardiolipin (tetraoctadec-11-enoyl, n-C18:1) + Glycerol  (periplasm)
   Genes: k141_174_70 or k141_27_4 or k141_57_193
   MetaNetX MNXR96788

123. Cardiolipin hydrolase (periplasm, n-C18:1) (CLPNH181pp)
   Cardiolipin (tetraoctadec-11-enoyl, n-C18:1) + H2O -> H+ + 1,2-dioctadec-11-enoyl-sn-glycerol 3-phosphate + Phosphatidylglycerol (dioctadec-11-enoyl, n-C18:1)  (periplasm)
   MetaNetX MNXR96780

124. Phosphatidate phosphatase (periplasmic, n-C18:1) (PAPA181pp)
   H2O + 1,2-dioctadec-11-enoyl-sn-glycerol 3-phosphate -> 1,2-Diacyl-sn-glycerol (dioctadec-11-enoyl, n-C18:1) + Phosphate  (periplasm)
   Genes: k141_117_64
   MetaNetX MNXR102356

125. Phospholipase A1 (phosphatidylglycerol, n-C18:1) (periplasm) (PLIPA1G181pp)
   H2O + Phosphatidylglycerol (dioctadec-11-enoyl, n-C18:1) -> 2-Acyl-sn-glycero-3-phosphoglycerol (n-C18:1) + H+ + Octadecenoate (n-C18:1)  (periplasm)
   Genes: k141_101_54
   MetaNetX MNXR102987

126. Phosphatidylglycerol phosphate phosphatase (periplasm, n-C14:0) (PGPP140pp)
   H2O + Phosphatidylglycerophosphate (ditetradecanoyl, n-C14:0) -> Phosphatidylglycerol (ditetradecanoyl, n-C14:0) + Phosphate  (periplasm)
   Genes: k141_117_64 or k141_135_30
   MetaNetX MNXR102561

127. Phosphatidylglycerol phosphate phosphatase (periplasm, n-C14:1) (PGPP141pp)
   H2O + Phosphatidylglycerophosphate (ditetradec-7-enoyl, n-C14:1) -> Phosphatidylglycerol (ditetradec-7-enoyl, n-C14:1) + Phosphate  (periplasm)
   Genes: k141_117_64 or k141_135_30
   MetaNetX MNXR102562

128. Phosphatidylglycerol phosphate phosphatase (periplasm, n-C16:0) (PGPP160pp), EC 3.1.3.27
   H2O + Phosphatidylglycerophosphate (dihexadecanoyl, n-C16:0) -> Phosphatidylglycerol (dihexadecanoyl, n-C16:0) + Phosphate  (periplasm)
   Genes: k141_117_64 or k141_135_30
   MetaNetX MNXR102563

129. Phosphatidylglycerol phosphate phosphatase (periplasm, n-C16:1) (PGPP161pp), EC 3.1.3.27
   H2O + Phosphatidylglycerophosphate (dihexadec-9-enoyl, n-C16:1) -> Phosphatidylglycerol (dihexadec-9-enoyl, n-C16:1) + Phosphate  (periplasm)
   Genes: k141_117_64 or k141_135_30
   MetaNetX MNXR102565

130. Phosphatidylglycerol phosphate phosphatase (periplasm, n-C18:0) (PGPP180pp), EC 3.1.3.27
   H2O + Phosphatidylglycerophosphate (dioctadecanoyl, n-C18:0) -> Phosphatidylglycerol (dioctadecanoyl, n-C18:0) + Phosphate  (periplasm)
   Genes: k141_117_64 or k141_135_30
   MetaNetX MNXR102566

131. Phosphatidylglycerol phosphate phosphatase (periplasm, n-C18:1) (PGPP181pp), EC 3.1.3.27
   H2O + Phosphatidylglycerophosphate (dioctadec-11-enoyl, n-C18:1) -> Phosphatidylglycerol (dioctadec-11-enoyl, n-C18:1) + Phosphate  (periplasm)
   Genes: k141_117_64 or k141_135_30
   MetaNetX MNXR102567

132. Phospholipase A1 (phosphatidylethanolamine, n-C12:0) (periplasm) (PLIPA1E120pp)
   H2O + Phosphatidylethanolamine (didodecanoyl, n-C12:0) -> 2-Acyl-sn-glycero-3-phosphoethanolamine (n-C12:0) + Dodecanoate (n-C12:0) + H+  (periplasm)
   Genes: k141_101_54
   MetaNetX MNXR102974

133. Phospholipase A1 (phosphatidylethanolamine, n-C14:0) (periplasm) (PLIPA1E140pp)
   H2O + Phosphatidylethanolamine (ditetradecanoyl, n-C14:0) -> 2-Acyl-sn-glycero-3-phosphoethanolamine (n-C14:0) + H+ + Tetradecanoate (n-C14:0)  (periplasm)
   Genes: k141_101_54
   MetaNetX MNXR102975

134. Phospholipase A1 (phosphatidylethanolamine, n-C14:1) (periplasm) (PLIPA1E141pp)
   H2O + Phosphatidylethanolamine (ditetradec-7-enoyl, n-C14:1) -> 2-Acyl-sn-glycero-3-phosphoethanolamine (n-C14:1) + H+ + Tetradecenoate (n-C14:1)  (periplasm)
   Genes: k141_101_54
   MetaNetX MNXR102976

135. Phospholipase A1 (phosphatidylethanolamine, n-C16:0) (periplasm) (PLIPA1E160pp), EC 3.1.1.32
   H2O + Phosphatidylethanolamine (dihexadecanoyl, n-C16:0) -> 2-Acyl-sn-glycero-3-phosphoethanolamine (n-C16:0) + H+ + Hexadecanoate (n-C16:0)  (periplasm)
   Genes: k141_101_54
   MetaNetX MNXR102977

136. Phospholipase A1 (phosphatidylethanolamine, n-C16:1) (periplasm) (PLIPA1E161pp)
   H2O + Phosphatidylethanolamine (dihexadec-9enoyl, n-C16:1) -> 2-Acyl-sn-glycero-3-phosphoethanolamine (n-C16:1) + H+ + Hexadecenoate (n-C16:1)  (periplasm)
   Genes: k141_101_54
   MetaNetX MNXR102978

137. Phospholipase A1 (phosphatidylethanolamine, n-C18:0) (periplasm) (PLIPA1E180pp), EC 3.1.1.32
   H2O + Phosphatidylethanolamine (dioctadecanoyl, n-C18:0) -> 2-Acyl-sn-glycero-3-phosphoethanolamine (n-C18:0) + H+ + Octadecanoate (n-C18:0)  (periplasm)
   Genes: k141_101_54
   MetaNetX MNXR102979

138. Phospholipase A1 (phosphatidylethanolamine, n-C18:1) (periplasm) (PLIPA1E181pp)
   H2O + Phosphatidylethanolamine (dioctadec-11-enoyl, n-C18:1) -> 2-Acyl-sn-glycero-3-phosphoethanolamine (n-C18:1) + H+ + Octadecenoate (n-C18:1)  (periplasm)
   Genes: k141_101_54
   MetaNetX MNXR102980

139. Phospholipase A2 (phosphatidylethanolamine, n-C12:0) (periplasm) (PLIPA2E120pp)
   H2O + Phosphatidylethanolamine (didodecanoyl, n-C12:0) -> 1-Acyl-sn-glycero-3-phosphoethanolamine (n-C12:0) + Dodecanoate (n-C12:0) + H+  (periplasm)
   Genes: k141_101_54
   MetaNetX MNXR102996

140. Lysophospholipase L1 (2-acylglycerophosphoethanolamine, n-C12:0) (periplasm) (LPLIPAL1E120pp)
   1-Acyl-sn-glycero-3-phosphoethanolamine (n-C12:0) + H2O -> Dodecanoate (n-C12:0) + Sn-Glycero-3-phosphoethanolamine + H+  (periplasm)
   Genes: k141_146_4
   MetaNetX MNXR101148

141. Glycerophosphodiester phosphodiesterase (Glycerophosphoethanolamine) (GPDDA2pp), EC 3.1.4.2, 3.1.4.46
   Sn-Glycero-3-phosphoethanolamine + H2O -> Ethanolamine + Glycerol 3-phosphate + H+  (periplasm)
   Genes: k141_26_13
   Rhea 29319, 29320; KEGG R01470; MetaNetX MNXR100411

142. Phospholipase A2 (phosphatidylethanolamine, n-C14:1) (periplasm) (PLIPA2E141pp)
   H2O + Phosphatidylethanolamine (ditetradec-7-enoyl, n-C14:1) -> 1-Acyl-sn-glycero-3-phosphoethanolamine (n-C14:1) + H+ + Tetradecenoate (n-C14:1)  (periplasm)
   Genes: k141_101_54
   MetaNetX MNXR102998

143. Lysophospholipase L1 (2-acylglycerophosphoethanolamine, n-C14:1) (periplasm) (LPLIPAL1E141pp)
   1-Acyl-sn-glycero-3-phosphoethanolamine (n-C14:1) + H2O -> Sn-Glycero-3-phosphoethanolamine + H+ + Tetradecenoate (n-C14:1)  (periplasm)
   Genes: k141_146_4
   MetaNetX MNXR101150

144. Phospholipase A2 (phosphatidylethanolamine, n-C16:1) (periplasm) (PLIPA2E161pp)
   H2O + Phosphatidylethanolamine (dihexadec-9enoyl, n-C16:1) -> 1-Acyl-sn-glycero-3-phosphoethanolamine (n-C16:1) + H+ + Hexadecenoate (n-C16:1)  (periplasm)
   Genes: k141_101_54
   MetaNetX MNXR103000

145. Lysophospholipase L1 (2-acylglycerophosphoethanolamine, n-C16:1) (periplasm) (LPLIPAL1E161pp)
   1-Acyl-sn-glycero-3-phosphoethanolamine (n-C16:1) + H2O -> Sn-Glycero-3-phosphoethanolamine + H+ + Hexadecenoate (n-C16:1)  (periplasm)
   Genes: k141_146_4
   MetaNetX MNXR101152

146. CDP-Diacylglycerol pyrophostatase (n-C14:0) (CDAPPA140), EC 3.6.1.26
   CDP-1,2-ditetradecanoylglycerol + H2O -> CMP + 2 H+ + 1,2-ditetradecanoyl-sn-glycerol 3-phosphate  (cytosol)
   Genes: k141_108_70
   MetaNetX MNXR96501

147. CDP-diacylglycerol synthetase (n-C14:0) (DASYN140), EC 2.7.7.41
   CTP + H+ + 1,2-ditetradecanoyl-sn-glycerol 3-phosphate -> CDP-1,2-ditetradecanoylglycerol + Diphosphate  (cytosol)
   Genes: k141_115_35 or k141_9_18
   MetaNetX MNXR97155

148. Phosphatidate phosphatase (n-C14:0) (PAPA140)
   H2O + 1,2-ditetradecanoyl-sn-glycerol 3-phosphate -> 1,2-Diacyl-sn-glycerol (ditetradecanoyl, n-C14:0) + Phosphate  (cytosol)
   Genes: k141_117_64
   MetaNetX MNXR102348

149. Diacylglycerol kinase (n-C14:0) (DAGK140)
   1,2-Diacyl-sn-glycerol (ditetradecanoyl, n-C14:0) + ATP -> ADP + H+ + 1,2-ditetradecanoyl-sn-glycerol 3-phosphate  (cytosol)
   Genes: k141_128_96
   MetaNetX MNXR97092

150. CDP-Diacylglycerol pyrophostatase (n-C16:0) (CDAPPA160), EC 3.6.1.26
   CDP-1,2-dihexadecanoylglycerol + H2O -> CMP + 2 H+ + 1,2-dihexadecanoyl-sn-glycerol 3-phosphate  (cytosol)
   Genes: k141_108_70
   MetaNetX MNXR96503

151. CDP-diacylglycerol synthetase (n-C16:0) (DASYN160), EC 2.7.7.41
   CTP + H+ + 1,2-dihexadecanoyl-sn-glycerol 3-phosphate -> CDP-1,2-dihexadecanoylglycerol + Diphosphate  (cytosol)
   Genes: k141_115_35 or k141_9_18
   MetaNetX MNXR97157

152. Phosphatidate phosphatase (n-C16:0) (PAPA160), EC 3.1.3.4
   H2O + 1,2-dihexadecanoyl-sn-glycerol 3-phosphate -> 1,2-Diacyl-sn-glycerol (dihexadecanoyl, n-C16:0) + Phosphate  (cytosol)
   Genes: k141_117_64
   MetaNetX MNXR102350

153. Diacylglycerol kinase (n-C16:0) (DAGK160), EC 2.7.1.107
   1,2-Diacyl-sn-glycerol (dihexadecanoyl, n-C16:0) + ATP -> ADP + H+ + 1,2-dihexadecanoyl-sn-glycerol 3-phosphate  (cytosol)
   Genes: k141_128_96 or k141_61_25
   MetaNetX MNXR97094

154. CDP-Diacylglycerol pyrophostatase (n-C18:0) (CDAPPA180), EC 3.6.1.26
   CDP-1,2-dioctadecanoylglycerol + H2O -> CMP + 2 H+ + 1,2-dioctadecanoyl-sn-glycerol 3-phosphate  (cytosol)
   Genes: k141_108_70
   MetaNetX MNXR96506

155. CDP-diacylglycerol synthetase (n-C18:0) (DASYN180), EC 2.7.7.41
   CTP + H+ + 1,2-dioctadecanoyl-sn-glycerol 3-phosphate -> CDP-1,2-dioctadecanoylglycerol + Diphosphate  (cytosol)
   Genes: k141_115_35 or k141_9_18
   MetaNetX MNXR97160

156. Phosphatidate phosphatase (n-C18:0) (PAPA180)
   H2O + 1,2-dioctadecanoyl-sn-glycerol 3-phosphate -> 1,2-Diacyl-sn-glycerol (dioctadecanoyl, n-C18:0) + Phosphate  (cytosol)
   Genes: k141_117_64
   MetaNetX MNXR102354

157. Diacylglycerol kinase (n-C18:0) (DAGK180)
   1,2-Diacyl-sn-glycerol (dioctadecanoyl, n-C18:0) + ATP -> ADP + H+ + 1,2-dioctadecanoyl-sn-glycerol 3-phosphate  (cytosol)
   Genes: k141_128_96
   MetaNetX MNXR97098

158. CDP-Diacylglycerol pyrophostatase (n-C18:1) (CDAPPA181), EC 3.6.1.26
   CDP-1,2-dioctadec-11-enoylglycerol + H2O -> CMP + 2 H+ + 1,2-dioctadec-11-enoyl-sn-glycerol 3-phosphate  (cytosol)
   Genes: k141_108_70
   MetaNetX MNXR96507

159. CDP-diacylglycerol synthetase (n-C18:1) (DASYN181), EC 2.7.7.41
   CTP + H+ + 1,2-dioctadec-11-enoyl-sn-glycerol 3-phosphate -> CDP-1,2-dioctadec-11-enoylglycerol + Diphosphate  (cytosol)
   Genes: k141_115_35 or k141_9_18
   MetaNetX MNXR97161

160. Phosphatidate phosphatase (n-C18:1) (PAPA181)
   H2O + 1,2-dioctadec-11-enoyl-sn-glycerol 3-phosphate -> 1,2-Diacyl-sn-glycerol (dioctadec-11-enoyl, n-C18:1) + Phosphate  (cytosol)
   Genes: k141_117_64
   MetaNetX MNXR102356

161. Diacylglycerol kinase (n-C18:1) (DAGK181)
   1,2-Diacyl-sn-glycerol (dioctadec-11-enoyl, n-C18:1) + ATP -> ADP + H+ + 1,2-dioctadec-11-enoyl-sn-glycerol 3-phosphate  (cytosol)
   Genes: k141_128_96
   MetaNetX MNXR97100